AGORA2 Escherichia coli MP021017 9: Fatty acid oxidation
Organism: Escherichia coli MP021017 9
21 reactions and 21 genes.

- Acetyl-CoA + Butanoyl-CoA <-> 3-Oxohexanoyl-CoA + CoA in the cytosol. acetyl-CoA C-acyltransferase (butanoyl-CoA) (r) (EC 2.3.1.16), encoded by (WP_000438729.1 or ECMP0210179_RS12405 or WP_001685266.1 or ECMP0210179_RS13000 or ECMP0210179_RS21635) or (ECMP0210179_RS16110 or WP_001410577.1 or ECMP0210179_RS12405 or WP_000656044.1 or ECMP0210179_RS21635 or ECMP0210179_RS13000).
- Acetyl-CoA + Hexanoyl-CoA (n-C6:0CoA) <-> 3-Oxooctanoyl-CoA + CoA in the cytosol. acetyl-CoA C-acyltransferase (hexanoyl-CoA) (r) (EC 2.3.1.16), encoded by WP_001685266.1 or ECMP0210179_RS13000 or ECMP0210179_RS21635 or WP_000438729.1 or ECMP0210179_RS12405.
- Acetyl-CoA + Octanoyl-CoA (n-C8:0CoA) <-> 3-Oxodecanoyl-CoA + CoA in the cytosol. acetyl-CoA C-acyltransferase (octanoyl-CoA) (r) (EC 2.3.1.16), encoded by ECMP0210179_RS21635 or ECMP0210179_RS13000 or WP_001685266.1 or ECMP0210179_RS12405 or WP_000438729.1.
- Acetyl-CoA + Decanoyl-CoA (n-C10:0CoA) <-> 3-Oxododecanoyl-CoA + CoA in the cytosol. acetyl-CoA C-acyltransferase (decanoyl-CoA) (r) (EC 2.3.1.16), encoded by WP_001685266.1 or ECMP0210179_RS21635 or ECMP0210179_RS13000 or WP_000438729.1 or ECMP0210179_RS12405.
- Acetyl-CoA + Dodecanoyl-CoA (n-C12:0CoA) <-> 3-Oxotetradecanoyl-CoA + CoA in the cytosol. acetyl-CoA C-acyltransferase (dodecanoyl-CoA) (r) (EC 2.3.1.16), encoded by WP_001685266.1 or ECMP0210179_RS13000 or ECMP0210179_RS21635 or WP_000438729.1 or ECMP0210179_RS12405.
- Acetyl-CoA + Tetradecanoyl-CoA (n-C14:0CoA) <-> 3-oxopalmitoyl-CoA(4-) + CoA in the cytosol. acetyl-CoA C-acyltransferase (tetradecanoyl-CoA) (r) (EC 2.3.1.16), encoded by WP_000438729.1 or ECMP0210179_RS12405 or WP_001685266.1 or ECMP0210179_RS13000 or ECMP0210179_RS21635.
- H2O + O-Acylcarnitine <-> R total + L-Carnitine + H+ in the cytosol. O-Acylcarnitine acylhydrolase, encoded by ECMP0210179_RS03955 or WP_000815435.1.
- L-Carnitine + crotonobetainyl-CoA <-> L-Carnitinyl-CoA + crotonobetaine in the cytosol. crotonobetainyl-CoA: carnitine CoA transferase (EC 2.8.3.21), encoded by ECMP0210179_RS00705.
- gamma-butyrobetainyl-CoA + NAD+ <-> crotonobetainyl-CoA + H+ + NADH in the cytosol. Butyrobetainyl-CoA conversion to crotonobetainyl-CoA, no gene assigned.
- cis,cis-11,14-eicosadienoyl-CoA + H2O -> CoA + Cis,Cis-11,14-Eicosadienoic Acid + H+ in the cytosol. Acylcoa Hydrolase, Cis, Cis-11, 14-Eicosadienoyl Coenzyme A, encoded by ECMP0210179_RS02050 or ECMP0210179_RS12030.
- (13Z,16Z)-Docosadi-13,16-enoyl-CoA + H2O <-> CoA + 13,16-Docosadienoic acid + 2 H+ in the cytosol. (13Z,16Z)-Docosadi-13,16-enoyl-CoA hydrolase, encoded by ECMP0210179_RS12030 or ECMP0210179_RS02050.
- H2O + Octanoyl-ACP (n-C8:0ACP) -> acyl carrier protein + H+ + octanoate (n-C8:0) in the cytosol. fatty-acyl-ACP hydrolase (EC 3.1.2.21), encoded by ECMP0210179_RS12030 or ECMP0210179_RS02050.
- acyl carrier protein + Acetyl-CoA <-> Acetyl-ACP + CoA in the cytosol. Acetyl Coenzyme A Acp Transacylase (EC 2.3.1.38), encoded by ECMP0210179_RS05685 and ECMP0210179_RS05665.
- Decanoyl-ACP (n-C10:0ACP) + H2O <-> acyl carrier protein + caprate + H+ in the cytosol. fatty-acyl-ACP hydrolase, encoded by ECMP0210179_RS02050 or ECMP0210179_RS12030.
- acyl carrier protein + Malonyl-CoA <-> CoA + Malonyl-[acyl-carrier protein] in the cytosol. Malonyl Coenzyme A-Acp Transacylase (EC 2.3.1.85), encoded by ECMP0210179_RS05670.
- (S)-3-Hydroxyacyl-CoA + NAD+ <-> 3-Oxoacyl-CoA + H+ + NADH in the cytosol. (3S)-3-Hydroxyacyl-CoA:NAD+ oxidoreductase, encoded by ECMP0210179_RS21640 or ECMP0210179_RS12995.
- clupanodonyl CoA + H2O -> clupanodonic acid + CoA + H+ in the cytosol. Palmitoyl Coenzyme A Hydrolase (EC 3.1.2.2), encoded by ECMP0210179_RS02050 or ECMP0210179_RS12030.
- 11Z,14Z,17Z-Eicosatrienoyl Coenzyme A + H2O -> 11,14,17-Eicosatrienoic acid + CoA + H+ in the cytosol. Palmitoyl Coenzyme A Hydrolase (EC 3.1.2.2), encoded by ECMP0210179_RS12030 or ECMP0210179_RS02050.
- adrenyl coenzyme A + H2O -> adrenic acid + CoA + H+ in the cytosol. Palmitoyl Coenzyme A Hydrolase (EC 3.1.2.2), encoded by ECMP0210179_RS12030 or ECMP0210179_RS02050.
- O2 + Palmitoyl-CoA (n-C16:0CoA) + All-trans-Retinol -> Retinyl Palmitate + CoA + H2O in the cytosol. Palmitoyl-CoA:retinol O-acyltransferase, encoded by ECMP0210179_RS12765 or WP_000086722.1.
- H2O + leukotriene C4(2-) <-> L-glutamate + Leukotriene D4 in the cytosol. (5-Glutamyl)-Peptide:Amino-Acid 5-Glutamyltransferase Arachidonic Acid Metabolism (EC 3.4.19.14), encoded by WP_001408802.1.